One subsystem of Betaproteobacteria_bacterium (AuReMe/HoloInteract), a genome-scale metabolic model of Betaproteobacteria bacterium: 7 reactions and 7 genes.

1. 5-formyltetrahydrofolate cyclo-ligase
   a (6S)-5-formyltetrahydrofolate + ATP → a 5,10-methenyltetrahydrofolate + ADP + phosphate  (cytosol)
   Genes: IPN24_06730

2. bifunctional methylenetetrahydrofolate dehydrogenase/methenyltetrahydrofolate cyclohydrolase FolD
   a 5,10-methenyltetrahydrofolate + H2O ⇌ an N10-formyltetrahydrofolate + H+  (cytosol)
   Genes: IPN24_02065

3. bifunctional methylenetetrahydrofolate dehydrogenase/methenyltetrahydrofolate cyclohydrolase FolD
   a 5,10-methylenetetrahydrofolate + NADP+ ⇌ a 5,10-methenyltetrahydrofolate + NADPH  (cytosol)
   Genes: IPN24_02065

4. methionine synthase
   a 5-methyltetrahydrofolate + L-homocysteine → L-methionine + a tetrahydrofolate  (cytosol)
   Genes: IPN24_08470

5. glycine cleavage system protein GcvH
   glycine + a tetrahydrofolate + NAD+ ⇌ a 5,10-methylenetetrahydrofolate + ammonium + CO2 + NADH  (cytosol)
   Genes: (IPN24_10000) or (IPN24_09995)

6. thymidylate synthase
   a 5,10-methylenetetrahydrofolate + dUMP → dTMP + a 7,8-dihydrofolate  (cytosol)
   Genes: IPN24_05785

7. dihydrofolate reductase
   a 7,8-dihydrofolate + NADPH + H+ → a tetrahydrofolate + NADP+  (cytosol)
   Genes: IPN24_05830

Subsystem: folate transformations II